Pathway: Methane metabolism - Salmonella enterica subsp. enterica serovar Paratyphi A AKU12601
KEGG pathway sek00680
Organism: Salmonella enterica subsp. enterica serovar Paratyphi A AKU12601 (Prokaryotes > Bacteria > Enterobacteria > Salmonella)
Projected from a reference pathway through KEGG orthologs, so not all of it need apply to this organism.
Class: Metabolism > Energy metabolism

Methane is metabolized principally by methanotrophs and methanogens in the global carbon cycle. Methanotrophs consume methane as the only source of carbon, while methanogens produce methane as a metabolic byproduct. Methylotrophs, which are microorganisms that can obtain energy for growth by oxidizing one-carbon compounds, such as methanol and methane, are situated between methanotrophs and methanogens. Methanogens can obtain energy for growth by converting a limited number of substrates to methane under anaerobic conditions. Three types of methanogenic pathways are known: CO2 to methane, methanol to methane, and acetate to methane. Methanogens use 2-mercaptoethanesulfonate (CoM; coenzyme M) as the terminal methyl carrier in methanogenesis and have four enzymes for CoM biosynthesis. Coenzyme B-Coenzyme M heterodisulfide reductase (Hdr), requiring for the final reaction steps of methanogenic pathway, is divided into two types: cytoplasmic HdrABC in most methanogens and membrane-bound HdrED in Methanosarcina species. In methanotrophs and methyltrophs methane is oxidized to form formaldehyde, which is at the diverging point for further oxidation to CO2 for energy source and assimilation for biosynthesis. There are three pathways that convert formaldehyde to C2 or C3 compounds: serine pathway, ribulose monophosphate pathway, and xylulose monophosphate pathway. The first two pathways are found in prokaryotes and the third is found in yeast. As a special case of methylotrophs, various amines can be used as carbon sources in trimethylamine metabolism.

Serine biosynthesis, glycerate-3P => serine (module M00020, complete in this genome)
(1) 3-Phospho-D-glycerate => 3-Phosphonooxypyruvate. 3-Phospho-D-glycerate + NAD+ <=> 3-Phosphonooxypyruvate + NADH + H+ (R01513, EC 1.1.1.95). Catalysed by D-3-phosphoglycerate dehydrogenase / 2-oxoglutarate reductase: SSPA2732.
(2) 3-Phosphonooxypyruvate => O-Phospho-L-serine. O-Phospho-L-serine + 2-Oxoglutarate <=> 3-Phosphonooxypyruvate + L-Glutamate (R04173, EC 2.6.1.52). Catalysed by phosphoserine aminotransferase: SSPA1693.
(3) O-Phospho-L-serine => L-Serine. O-Phospho-L-serine + H2O <=> L-Serine + Orthophosphate (R00582, EC 3.1.3.3). Catalysed by phosphoserine phosphatase: SSPA4073.

Formaldehyde assimilation, xylulose monophosphate pathway (module M00344, partly present)
(1) Formaldehyde => Glycerone. Reaction R01440. No gene is listed for this step.
(2) Glycerone => Glycerone phosphate. Reaction R01011. No gene is listed for this step.
(3) Glycerone phosphate <=> D-Fructose 1,6-bisphosphate. D-Fructose 1,6-bisphosphate <=> Glycerone phosphate + D-Glyceraldehyde 3-phosphate (R01068, EC 4.1.2.13). Catalysed by fructose-bisphosphate aldolase, class II: SSPA2738; fructose-bisphosphate aldolase, class I: SSPA0670.
(4) D-Fructose 1,6-bisphosphate => D-Fructose 6-phosphate. D-Fructose 1,6-bisphosphate + H2O <=> D-Fructose 6-phosphate + Orthophosphate (R00762, EC 3.1.3.11). Catalysed by fructose-1,6-bisphosphatase II: SSPA3655; fructose-1,6-bisphosphatase I: SSPA3934.

Further reactions
* Glycine => L-Serine. 5,10-Methylenetetrahydrofolate + Glycine + H2O <=> Tetrahydrofolate + L-Serine (R00945, EC 2.1.2.1). Catalysed by glycine hydroxymethyltransferase: SSPA0293.
* 2-Phospho-D-glycerate <=> Phosphoenolpyruvate. 2-Phospho-D-glycerate <=> Phosphoenolpyruvate + H2O (R00658, EC 4.2.1.11). Catalysed by enolase 1/2/3: SSPA2616.
* Phosphoenolpyruvate => Oxaloacetate. Orthophosphate + Oxaloacetate <=> H2O + Phosphoenolpyruvate + CO2 (R00345, EC 4.1.1.31). Catalysed by phosphoenolpyruvate carboxylase: SSPA3683.
* Oxaloacetate => (S)-Malate. (S)-Malate + NAD+ <=> Oxaloacetate + NADH + H+ (R00342, EC 1.1.1.37). Catalysed by malate dehydrogenase: SSPA3012.
* Acetate <=> Acetyl phosphate. ATP + Acetate <=> ADP + Acetyl phosphate (R00315, EC 2.7.2.1). Catalysed by acetate kinase: SSPA0491.
* Acetyl phosphate <=> Acetyl-CoA. Acetyl-CoA + Orthophosphate <=> CoA + Acetyl phosphate (R00230, EC 2.3.1.8). Catalysed by phosphate acetyltransferase: SSPA0490.
* Acetate <=> Acetyl-CoA. ATP + Acetate + CoA <=> AMP + Diphosphate + Acetyl-CoA (R00235, EC 6.2.1.1). Catalysed by acetyl-CoA synthetase: SSPA3799.
* (2R)-3-Sulfolactate => 3-Sulfopyruvate. (2R)-3-Sulfolactate + NAD+ <=> 3-Sulfopyruvate + NADH + H+ (R07136, EC 1.1.1.37). Catalysed by malate dehydrogenase: SSPA3012.
* D-Fructose 6-phosphate => D-Fructose 1,6-bisphosphate. ATP + D-Fructose 6-phosphate <=> ADP + D-Fructose 1,6-bisphosphate (R00756, EC 2.7.1.11). Catalysed by 6-phosphofructokinase 1: SSPA3633; 6-phosphofructokinase 2: SSPA1409.
* L-Serine => 5,10-Methylenetetrahydromethanopterin. L-Serine + 5,6,7,8-Tetrahydromethanopterin <=> 5,10-Methylenetetrahydromethanopterin + Glycine + H2O (R09099, EC 2.1.2.1). Catalysed by glycine hydroxymethyltransferase: SSPA0293.
* 2-Phospho-D-glycerate <=> 3-Phospho-D-glycerate (R01518, EC 5.4.2.11, 5.4.2.12). Catalysed by 2,3-bisphosphoglycerate-dependent phosphoglycerate mutase: SSPA1847; 2,3-bisphosphoglycerate-independent phosphoglycerate mutase: SSPA3319; 2,3-bisphosphoglycerate-dependent phosphoglycerate mutase: SSPA4080.
* Formate => CO2. Formate + NAD+ <=> H+ + CO2 + NADH (R00519, EC 1.17.1.9). Catalysed by formate dehydrogenase iron-sulfur subunit: SSPA3607; formate dehydrogenase subunit gamma: SSPA3606.
* Pyruvate => Phosphoenolpyruvate. ATP + Pyruvate + H2O <=> AMP + Phosphoenolpyruvate + Orthophosphate (R00199, EC 2.7.9.2). Catalysed by pyruvate, water dikinase: SSPA1386.
* S-Formylglutathione => Formate. S-Formylglutathione + H2O <=> Formate + Glutathione (R00527, EC 3.1.2.12). Catalysed by S-formylglutathione hydrolase: SSPA0617.
* Trimethylamine N-oxide => Trimethylamine. Trimethylamine + 2 Ferricytochrome c + H2O <=> Trimethylamine N-oxide + 2 Ferrocytochrome c + 2 H+ (R02560, EC 1.7.2.3). Catalysed by trimethylamine-N-oxide reductase (cytochrome c): SSPA3428.

Other genes on the map
* SSPA3429: hypothetical protein [K03532]
* SSPA3427: TorD protein [K03533]

Compounds on the reference map, across all species
CO2; Pyruvate; Acetyl-CoA; Acetate; Oxaloacetate; Glycine; Glyoxylate; Formate; L-Serine; Formaldehyde; Phosphoenolpyruvate; L-Tyrosine; D-Fructose 6-phosphate; Tetrahydrofolate; Glycerone phosphate; D-Glyceraldehyde 3-phosphate; Methanol; 5,10-Methylenetetrahydrofolate; (S)-Malate; Hydroxypyruvate; Glycerone; 3-Phospho-D-glycerate; D-Ribulose 5-phosphate; Methylamine; Acetyl phosphate; D-Xylulose 5-phosphate; CO; D-Glycerate; 2-Oxoadipate; D-Fructose 1,6-bisphosphate; Tyramine; Dimethylamine; Trimethylamine; Sulfoacetaldehyde; 2-Phospho-D-glycerate; Methanofuran; Coenzyme F420; Formylmethanofuran; O-Phospho-L-serine; S-Formylglutathione; N-Methyl-L-glutamate; Reduced coenzyme F420; Trimethylamine N-oxide; 5,6,7,8-Tetrahydromethanopterin; 5-Formyl-5,6,7,8-tetrahydromethanopterin; Methane; 3-Phosphonooxypyruvate; Coenzyme M; 2-(Methylthio)ethanesulfonate; 5,10-Methenyltetrahydromethanopterin; L-Malyl-CoA; 5,10-Methylenetetrahydromethanopterin; 5-Methyl-5,6,7,8-tetrahydromethanopterin; Coenzyme B; 5-Amino-6-(1-D-ribitylamino)uracil; Coenzyme M 7-mercaptoheptanoylthreonine-phosphate heterodisulfide; 3-Sulfopyruvate; D-arabino-Hex-3-ulose 6-phosphate; (2R)-O-Phospho-3-sulfolactate; (2R)-3-Sulfolactate; S-(Hydroxymethyl)glutathione; (R)-(Homo)2-citrate; 2-Oxopimelate; 2-Oxosuberate; 7-Oxoheptanoic acid; 7-Mercaptoheptanoic acid; 7-Mercaptoheptanoylthreonine; (-)-threo-Iso(homo)2-citrate; (R)-(Homo)3-citrate; (-)-threo-Iso(homo)3-citrate; 5-Methyl-H4SPT; Tetrahydrosarcinapterin; Coenzyme F420-3; Coenzyme F420-1; Coenzyme F420-0; 7,8-Didemethyl-8-hydroxy-5-deazariboflavin; (2S)-Lactyl-2-diphospho-5'-guanosine; (2S)-2-Phospholactate; cis-(Homo)2-aconitate; cis-(Homo)3-aconitate; gamma-Glutamyltyramine; (5-Formylfuran-3-yl)methyl phosphate; [5-(Aminomethyl)furan-3-yl]methyl phosphate; [5-(Aminomethyl)furan-3-yl]methyl diphosphate; (4-{4-[2-(gamma-L-Glutamylamino)ethyl]phenoxymethyl}furan-2-yl)methanamine; 5-Amino-5-(4-hydroxybenzyl)-6-(D-ribitylimino)-5,6-dihydrouracil; Dehydro coenzyme F420-0; Enolpyruvoyl-2-diphospho-5'-guanosine

Modules complete in this genome
* Serine biosynthesis, glycerate-3P => serine (M00020)

Related pathways
* Glycolysis / Gluconeogenesis; Pentose phosphate pathway; Glycine, serine and threonine metabolism; Lysine biosynthesis; Glyoxylate and dicarboxylate metabolism; Riboflavin metabolism; Folate biosynthesis; Nitrogen metabolism; Sulfur metabolism
